Bifidobacterium_35 (cgj-tang/MAMBO_MCMC_run): Pentose and glucuronate interconversions
Organism: an organism or community that the file does not name
8 reactions and 9 genes.
The model file names no subsystems; reactions are grouped by the subsystem or pathway that their identifiers have in BiGG, VMH, KEGG or MetaCyc, so a group may be only a fragment of its pathway.

1. L-Arabinose ketol-isomerase, EC 5.3.1.4
   L-Arabinose <=> L-Ribulose  (cytosol_0)
   Genes: kb|g.26897.CDS.1866

2. ATP:L-ribulose 5-phosphotransferase, EC 2.7.1.16
   ATP + L-Ribulose <=> ADP + L-ribulose-5-phosphate  (cytosol_0)
   Genes: kb|g.26897.CDS.1609

3. L-ribulose-5-phosphate 4-epimerase, EC 5.1.3.4
   L-ribulose-5-phosphate <=> D-Xylulose5-phosphate  (cytosol_0)
   Genes: kb|g.26897.CDS.1271

4. ATP:D-xylulose 5-phosphotransferase, EC 2.7.1.17
   ATP + D-Lyxulose <=> ADP + D-Xylulose5-phosphate  (cytosol_0)
   Genes: (kb|g.26897.CDS.320) or (kb|g.26897.CDS.670)

5. ATP:D-ribulose 5-phosphotransferase, EC 2.7.1.16, 2.7.1.47
   ATP + D-Ribulose <=> ADP + D-Ribulose5-phosphate  (cytosol_0)
   Genes: kb|g.26897.CDS.1609

6. D-Xylose ketol-isomerase, EC 5.3.1.5
   Xylose <=> D-Lyxulose  (cytosol_0)
   Genes: kb|g.26897.CDS.503

7. Xylitol:NAD+ 2-oxidoreductase (D-xylulose-forming), EC 1.1.1.9
   NAD + Xylitol <=> NADH + H+ + D-Lyxulose  (cytosol_0)
   Genes: kb|g.26897.CDS.180

8. UTP:alpha-D-glucose-1-phosphate uridylyltransferase, EC 2.7.7.9
   UTP + Glucose-1-phosphate <=> PPi + UDP-glucose  (cytosol_0)
   Genes: (kb|g.26897.CDS.1760) or (kb|g.26897.CDS.1492)

Genes: kb|g.26897.CDS.320, kb|g.26897.CDS.670, kb|g.26897.CDS.1609, kb|g.26897.CDS.1866, kb|g.26897.CDS.1271, kb|g.26897.CDS.503, kb|g.26897.CDS.180, kb|g.26897.CDS.1760, kb|g.26897.CDS.1492